Generated by homology with MetaCyc database (JunGeng/Microbiota-D3): dTDP-3-acetamido-3,6-dideoxy-alpha-D-glucose biosynthesis
Organism: Methanosphaera stadtmanae DSM 3091
3 reactions and 4 genes.

- alpha-D-glucopyranose 1-phosphate + H+ + dTTP -> dTDP-alpha-D-glucose + diphosphate in the system. glucose-1-phosphate thymidylyltransferase;dTDP-glucose pyrophosphorylase (EC 2.7.7.24), encoded by MSP_RS05460 [WP_011406684.1] or glmU [WP_011406877.1]. Rhea 15228; KEGG R02328.
- dTDP-alpha-D-glucose -> dTDP-4-dehydro-6-deoxy-alpha-D-glucopyranose + H2O in the system. dTDP-glucose 4,6-dehydratase;dTDP-D-glucose 4,6-dehydratase;dTDP-glucose-4,6-dehydratase (EC 4.2.1.46), encoded by WP_048059749.1. Rhea 17221; KEGG R06513.
- 2-oxoglutarate + dTDP-3-amino-3,6-dideoxy-alpha-D-glucopyranose <-> dTDP-3-dehydro-6-deoxy-alpha-D-glucopyranose + L-glutamate in the system. dTDP-3-amino-3,6-dideoxy-alpha-D-glucopyranose transaminase (EC 2.6.1.89), encoded by MSP_RS01460 [WP_011405900.1]. Rhea 31670.